Path2Models BMID000000141389: Tyrosine metabolism
Organism: Desulfurispirillum indicum (strain ATCC BAA-1389 / S5)
4 reactions and 4 genes.
The model assigns no subsystems; reactions are grouped by the KEGG pathway of their KEGG reaction, so a group may be only a fragment of its pathway. Arrows are two-way because the pipeline did not curate directions.

- 2-oxoglutarate + L-tyrosine zwitterion ⇌ 3-(4-hydroxyphenyl)pyruvate + L-glutamate in the intracellular. L-tyrosine:2-oxoglutarate aminotransferase (EC 2.6.1.1, 2.6.1.5, 2.6.1.57, 2.6.1.9), encoded by Selin_0632 or Selin_0722 or Selin_1653. KEGG R00734.
- H(+) + H2O + dioxygen + L-tyrosine zwitterion ⇌ H(+) + NH4(+) + 3-(4-hydroxyphenyl)pyruvate + hydrogen peroxide in the intracellular. L-Tyrosine:oxygen oxidoreductase (deaminating) (EC 1.4.3.2), encoded by Selin_0632 or Selin_0722 or Selin_1653. KEGG R00729.
- pyruvate + L-tyrosine zwitterion ⇌ 3-(4-hydroxyphenyl)pyruvate + L-alanine zwitterion in the intracellular. L-tyrosine:pyruvate aminotransferase (EC 2.6.1.58), encoded by Selin_0632 or Selin_0722 or Selin_1653. KEGG R09254.
- H2O + 4-fumarylacetoacetate(2-) ⇌ H(+) + acetoacetate + fumarate(2-) in the intracellular. 4-fumarylacetoacetate fumarylhydrolase (EC 3.7.1.2), encoded by MetaCyc_GHGZ_795_MONOMER. KEGG R01364.

Genes: Selin_0632, Selin_0722, Selin_1653, MetaCyc_GHGZ_795_MONOMER